Kluyvera_ascorbata_ATCC_33433 (opencobra/cobratoolbox): Ubiquinone and other terpenoid-quinone biosynthesis
Organism: Kluyvera ascorbata ATCC 33433
21 reactions and 21 genes.

1. oxidoreductase (2OMMBOX)
   NADPH + O2 + 2-Octaprenyl-3-methyl-6-methoxy-1,4-benzoquinone → H2O + NADP+ + 2-Octaprenyl-3-methyl-5-hydroxy-6-methoxy-1,4-benzoquinone  (cytosol)
   Genes: g.241367.CDS.2384 or g.241367.CDS.3054

2. S-adenosylmethione:2-demthylmenaquinone methyltransferase (menaquinone 8) (AMMQT8r)
   S-Adenosyl-L-methionine + 2-Demethylmenaquinone 8 ⇌ H+ + S-Adenosyl-L-homocysteine + Menaquinone 8  (cytosol)
   Genes: g.241367.CDS.198 or g.241367.CDS.2237

3. 2-heptaprenyl-1,4-naphthoquinone methyltransferase (EC 2.1.1.163) (PHYQS)
   S-Adenosyl-L-methionine + Demethylphylloquinone ⇌ H+ + S-Adenosyl-L-homocysteine + phylloquinone  (cytosol)
   Genes: (g.241367.CDS.198 or g.241367.CDS.2237) or g.241367.CDS.2237

4. Chorismate pyruvate lyase (CHRPL), EC 4.1.3.40
   chorismate → pyruvate + 4-hydroxybenzoate  (cytosol)
   Genes: g.241367.CDS.4515

5. Hydroxybenzoate octaprenyltransferase (HBZOPT), EC 2.5.1.39
   4-hydroxybenzoate + all-trans-Octaprenyl diphosphate → Diphosphate + 3-Octaprenyl-4-hydroxybenzoate  (cytosol)
   Genes: g.241367.CDS.4039 or g.241367.CDS.3205

6. Octaprenyl-hydroxybenzoate decarboxylase (OPHBDC), EC 4.1.1.98
   H+ + 3-Octaprenyl-4-hydroxybenzoate → CO2 + 2-Octaprenylphenol  (cytosol)
   Genes: (g.241367.CDS.2332 or g.241367.CDS.1033 or g.241367.CDS.3396) or (g.241367.CDS.3228 or g.241367.CDS.1715 or g.241367.CDS.1179)

7. R04987 (NOPHMO)
   H+ + NADPH + O2 + 2-Octaprenylphenol → H2O + NADP+ + 2-Octaprenyl-6-hydroxyphenol  (cytosol)
   Genes: g.241367.CDS.2954

8. 2-octaprenyl-6-hydroxyphenol methylase (OHPHM), EC 2.1.1.222
   S-Adenosyl-L-methionine + 2-Octaprenyl-6-hydroxyphenol → H+ + 2-Octaprenyl-6-methoxyphenol + S-Adenosyl-L-homocysteine  (cytosol)
   Genes: unknown gene

9. 2-octaprenyl-6-methoxyphenol hydroxylase (2OMPHH)
   O2 + 2-Octaprenyl-6-methoxyphenol → H2O + 2-Octaprenyl-6-methoxy-1,4-benzoquinone  (cytosol)
   Genes: g.241367.CDS.3959

10. 2-octaprenyl-6-methoxyphenol hydroxylase (anaerobic) (OMPHHX3)
   3 H2O + NAD+ + 2-Octaprenyl-6-methoxyphenol + 2 ATP → 3 H+ + NADH + 2 phosphate + 2 ADP + 2-Octaprenyl-6-methoxy-1,4-benzoquinol  (cytosol)

11. 2-Octaprenyl-6-methoxy-benzoquinol methylase (OMBZLM), EC 2.1.1.201
   S-Adenosyl-L-methionine + 2-Octaprenyl-6-methoxy-1,4-benzoquinol → H+ + S-Adenosyl-L-homocysteine + 2-Octaprenyl-3-methyl-6-methoxy- 1,4-benzoquinol  (cytosol)

12. 2-Octaprenyl-3-methyl-6-methoxy-1,4-benzoquinol hydroxylase (anaerobic) (OMMBLHX3)
   3 H2O + NAD+ + 2 ATP + 2-Octaprenyl-3-methyl-6-methoxy- 1,4-benzoquinol → 3 H+ + NADH + 2 phosphate + 2 ADP + 2-Octaprenyl-3-methyl-5-hydroxy-6-methoxy-1,4-benzoquinol  (cytosol)

13. 3-Dimethylubiquinonol 3-methyltransferase (DMQMT), EC 2.1.1.64
   S-Adenosyl-L-methionine + 2-Octaprenyl-3-methyl-5-hydroxy-6-methoxy-1,4-benzoquinol → H+ + S-Adenosyl-L-homocysteine + Ubiquinol-8  (cytosol)

14. 2-Octaprenylphenol hydroxylase (anaerobic) (OPHHX3)
   3 H2O + NAD+ + 2 ATP + 2-Octaprenylphenol → 3 H+ + NADH + 2 phosphate + 2 ADP + 2-Octaprenyl-6-hydroxyphenol  (cytosol)

15. isochorismate synthase (ICHORS), EC 5.4.4.2
   chorismate ⇌ Isochorismate  (cytosol)
   Genes: g.241367.CDS.1542

16. 2-succinyl-5-enolpyruvyl-6-hydroxy-3-cyclohexene-1-carboxylic-acid synthase (SEPHCHS)
   H+ + 2-Oxoglutarate + Isochorismate → CO2 + 2-Succinyl-5-enolpyruvyl-6-hydroxy-3-cyclohexene-1-carboxylate  (cytosol)
   Genes: g.241367.CDS.1886

17. 2-succinyl-6-hydroxy-2,4-cyclohexadiene-1-carboxylate synthase (SHCHCS3), EC 4.2.99.20
   2-Succinyl-5-enolpyruvyl-6-hydroxy-3-cyclohexene-1-carboxylate → pyruvate + 2-Succinyl-6-hydroxy-2,4-cyclohexadiene-1-carboxylate  (cytosol)
   Genes: g.241367.CDS.1020

18. O-succinylbenzoate-CoA synthase (SUCBZS), EC 4.2.1.113
   2-Succinyl-6-hydroxy-2,4-cyclohexadiene-1-carboxylate → H2O + o-Succinylbenzoate  (cytosol)
   Genes: g.241367.CDS.1533

19. o-succinylbenzoate-CoA ligase (SUCBZL), EC 6.2.1.26
   CoA + ATP + o-Succinylbenzoate → AMP + Diphosphate + O-Succinylbenzoyl-CoA  (cytosol)
   Genes: g.241367.CDS.1486

20. naphthoate synthase (NPHS), EC 4.1.3.36
   O-Succinylbenzoyl-CoA → CoA + 1,4-Dihydroxy-2-naphthoate  (cytosol)
   Genes: g.241367.CDS.1375

21. 1,4-dihydroxy-2-naphthoate octaprenyltransferase (DHNAOT4), EC 2.5.1.74
   H+ + 1,4-Dihydroxy-2-naphthoate + all-trans-Octaprenyl diphosphate → CO2 + Diphosphate + 2-Demethylmenaquinol 8  (cytosol)
   Genes: unknown gene

Genes: g.241367.CDS.2384, g.241367.CDS.3054, g.241367.CDS.3959, g.241367.CDS.198, g.241367.CDS.2237, g.241367.CDS.4515, g.241367.CDS.4039, g.241367.CDS.3205, g.241367.CDS.1542, g.241367.CDS.2954, g.241367.CDS.1375, g.241367.CDS.2332, g.241367.CDS.1033, g.241367.CDS.3396, g.241367.CDS.3228, g.241367.CDS.1715, g.241367.CDS.1179, g.241367.CDS.1886, g.241367.CDS.1020, g.241367.CDS.1486, g.241367.CDS.1533